One subsystem of KBase model GCF_001465835.2, a genome-scale metabolic model of Planococcus kocurii: 9 reactions and 5 genes.
The model file names no subsystems; reactions are grouped by the subsystem or pathway that their identifiers have in BiGG, VMH, KEGG or MetaCyc, so a group may be only a fragment of its pathway.

1. Lactose galactohydrolase, EC 3.2.1.108, 3.2.1.23
   H2O + LACT <=> D-Glucose + Galactose  (cytosol)
   Genes: AUO94_RS05420
   KEGG R06114

2. Maltodextrin glucosidase (maltopentaose)
   H2O + Maltopentaose <=> D-Glucose + Maltotetraose  (cytosol)
   Genes: AUO94_RS05560

3. Maltodextrin glucosidase (maltohexaose)
   H2O + Maltohexaose <=> D-Glucose + Maltopentaose  (cytosol)
   Genes: AUO94_RS05560

4. Maltodextrin glucosidase (maltotetraose)
   H2O + Maltotetraose <=> D-Glucose + Amylotriose  (cytosol)
   Genes: AUO94_RS05560

5. Maltodextrin glucosidase (maltoheptaose)
   H2O + Maltoheptaose <=> D-Glucose + Maltohexaose  (cytosol)
   Genes: AUO94_RS05560

6. Maltodextrin phosphorylase (maltohexaose)
   Phosphate + Maltohexaose => Glucose-1-phosphate + Maltopentaose  (cytosol)

7. Acetyl-CoA:maltose O-acetyltransferase, EC 2.3.1.79
   Acetyl-CoA + Maltose => CoA + Acetyl-maltose  (cytosol)
   Genes: AUO94_RS05590
   KEGG R06251

8. D-Mannitol-1-phosphate:NAD+ 5-oxidoreductase, EC 1.1.1.17
   NAD + D-mannitol-1-phosphate <=> NADH + H+ + D-fructose-6-phosphate  (cytosol)
   Genes: AUO94_RS09205
   KEGG R00758

9. Arbutin 6-phosphate glucohydrolase, EC 3.2.1.86
   H2O + Arbutin-6P <=> D-glucose-6-phosphate + Quinol  (cytosol)
   Genes: AUO94_RS15540

Subsystem: Alternate Carbon Metabolism